A KEGG organism pathway
Organism: Paenibacillus sp. E222 (Prokaryotes > Bacteria > Bacilli > Paenibacillus)
Projected from a reference pathway through KEGG orthologs, so not all of it need apply to this organism.

[Reaction sequence 1]
(1) D-Ribulose 5-phosphate + Formaldehyde <=> D-arabino-Hex-3-ulose 6-phosphate (R05338, EC 4.1.2.43). Catalysed by 3-hexulose-6-phosphate synthase: hxlA (HW560_25755).
(2) D-arabino-Hex-3-ulose 6-phosphate <=> D-Fructose 6-phosphate (R05339, EC 5.3.1.27). Catalysed by 6-phospho-3-hexuloisomerase: hxlB (HW560_25750).
(3) D-Fructose 6-phosphate => D-Fructose 1,6-bisphosphate. ATP + D-Fructose 6-phosphate <=> ADP + D-Fructose 1,6-bisphosphate (R00756, EC 2.7.1.11). Catalysed by 6-phosphofructokinase 1: pfkA (HW560_28030).
(4) D-Fructose 1,6-bisphosphate <=> D-Glyceraldehyde 3-phosphate. D-Fructose 1,6-bisphosphate <=> Glycerone phosphate + D-Glyceraldehyde 3-phosphate (R01068, EC 4.1.2.13). Catalysed by fructose-bisphosphate aldolase, class II: fba (HW560_04775), HW560_07080.

[Reaction sequence 2]
(1) 3-Phospho-D-glycerate => 3-Phosphonooxypyruvate. 3-Phospho-D-glycerate + NAD+ <=> 3-Phosphonooxypyruvate + NADH + H+ (R01513, EC 1.1.1.95). Catalysed by D-3-phosphoglycerate dehydrogenase / 2-oxoglutarate reductase: HW560_17265.
(2) 3-Phosphonooxypyruvate => O-Phospho-L-serine. O-Phospho-L-serine + 2-Oxoglutarate <=> 3-Phosphonooxypyruvate + L-Glutamate (R04173, EC 2.6.1.52). Catalysed by phosphoserine aminotransferase: serC (HW560_29040).
(3) O-Phospho-L-serine => L-Serine. O-Phospho-L-serine + H2O <=> L-Serine + Orthophosphate (R00582, EC 3.1.3.3). Catalysed by phosphoserine phosphatase: HW560_31095; phosphoserine phosphatase: HW560_18915.

[Further reactions]
* Glycine => L-Serine. 5,10-Methylenetetrahydrofolate + Glycine + H2O <=> Tetrahydrofolate + L-Serine (R00945, EC 2.1.2.1). Catalysed by glycine hydroxymethyltransferase: HW560_08485.
* 2-Phospho-D-glycerate <=> Phosphoenolpyruvate. 2-Phospho-D-glycerate <=> Phosphoenolpyruvate + H2O (R00658, EC 4.2.1.11). Catalysed by enolase 1/2/3: eno (HW560_04465).
* Phosphoenolpyruvate => Oxaloacetate. Orthophosphate + Oxaloacetate <=> H2O + Phosphoenolpyruvate + CO2 (R00345, EC 4.1.1.31). Catalysed by phosphoenolpyruvate carboxylase: ppc (HW560_09570).
* Oxaloacetate => (S)-Malate. (S)-Malate + NAD+ <=> Oxaloacetate + NADH + H+ (R00342, EC 1.1.1.37). Catalysed by malate dehydrogenase: mdh (HW560_28575).
* Acetate <=> Acetyl phosphate. ATP + Acetate <=> ADP + Acetyl phosphate (R00315, EC 2.7.2.1). Catalysed by acetate kinase: HW560_17675.
* Acetate <=> Acetyl-CoA. ATP + Acetate + CoA <=> AMP + Diphosphate + Acetyl-CoA (R00235, EC 6.2.1.1). Catalysed by acetyl-CoA synthetase: acsA (HW560_16090), HW560_24950.
* (2R)-O-Phospho-3-sulfolactate => (2R)-3-Sulfolactate. (2R)-O-Phospho-3-sulfolactate + H2O <=> (2R)-3-Sulfolactate + Orthophosphate (R05789, EC 3.1.3.71). Catalysed by 2-phosphosulfolactate phosphatase: HW560_16845.
* (2R)-3-Sulfolactate => 3-Sulfopyruvate. (2R)-3-Sulfolactate + NAD+ <=> 3-Sulfopyruvate + NADH + H+ (R07136, EC 1.1.1.37). Catalysed by malate dehydrogenase: mdh.
* D-Fructose 1,6-bisphosphate => D-Fructose 6-phosphate. D-Fructose 1,6-bisphosphate + H2O <=> D-Fructose 6-phosphate + Orthophosphate (R00762, EC 3.1.3.11). Catalysed by fructose-1,6-bisphosphatase II: glpX (HW560_22705); fructose-1,6-bisphosphatase III: HW560_20885.
* L-Serine => 5,10-Methylenetetrahydromethanopterin. L-Serine + 5,6,7,8-Tetrahydromethanopterin <=> 5,10-Methylenetetrahydromethanopterin + Glycine + H2O (R09099, EC 2.1.2.1). Catalysed by glycine hydroxymethyltransferase: HW560_08485.
* 2-Phospho-D-glycerate <=> 3-Phospho-D-glycerate (R01518, EC 5.4.2.11, 5.4.2.12). Catalysed by 2,3-bisphosphoglycerate-dependent phosphoglycerate mutase: gpmA (HW560_10020), HW560_25560, HW560_26190, HW560_29560; 2,3-bisphosphoglycerate-independent phosphoglycerate mutase: HW560_04470; 2,3-bisphosphoglycerate-dependent phosphoglycerate mutase: HW560_03005, HW560_33190.
* S-(Hydroxymethyl)glutathione => S-Formylglutathione. S-(Hydroxymethyl)glutathione + NAD+ <=> S-Formylglutathione + NADH + H+ (R06983, EC 1.1.1.284). Catalysed by S-(hydroxymethyl)glutathione dehydrogenase / alcohol dehydrogenase: HW560_28375, HW560_29745.

[Compounds on the reference map, across all species]
CO2; Pyruvate; Acetyl-CoA; Acetate; Oxaloacetate; Glycine; Glyoxylate; Formate; L-Serine; Formaldehyde; Phosphoenolpyruvate; L-Tyrosine; D-Fructose 6-phosphate; Tetrahydrofolate; Glycerone phosphate; D-Glyceraldehyde 3-phosphate; Methanol; 5,10-Methylenetetrahydrofolate; (S)-Malate; Hydroxypyruvate; Glycerone; 3-Phospho-D-glycerate; D-Ribulose 5-phosphate; Methylamine; Acetyl phosphate; D-Xylulose 5-phosphate; CO; D-Glycerate; 2-Oxoadipate; D-Fructose 1,6-bisphosphate; Tyramine; Dimethylamine; Trimethylamine; Sulfoacetaldehyde; 2-Phospho-D-glycerate; Methanofuran; Coenzyme F420; Formylmethanofuran; O-Phospho-L-serine; S-Formylglutathione; N-Methyl-L-glutamate; Reduced coenzyme F420; Trimethylamine N-oxide; 5,6,7,8-Tetrahydromethanopterin; 5-Formyl-5,6,7,8-tetrahydromethanopterin; Methane; 3-Phosphonooxypyruvate; Coenzyme M; 2-(Methylthio)ethanesulfonate; 5,10-Methenyltetrahydromethanopterin; L-Malyl-CoA; 5,10-Methylenetetrahydromethanopterin; 5-Methyl-5,6,7,8-tetrahydromethanopterin; Coenzyme B; 5-Amino-6-(1-D-ribitylamino)uracil; Coenzyme M 7-mercaptoheptanoylthreonine-phosphate heterodisulfide; 3-Sulfopyruvate; D-arabino-Hex-3-ulose 6-phosphate; (2R)-O-Phospho-3-sulfolactate; (2R)-3-Sulfolactate; S-(Hydroxymethyl)glutathione; (R)-(Homo)2-citrate; 2-Oxopimelate; 2-Oxosuberate; 7-Oxoheptanoic acid; 7-Mercaptoheptanoic acid; 7-Mercaptoheptanoylthreonine; (-)-threo-Iso(homo)2-citrate; (R)-(Homo)3-citrate; (-)-threo-Iso(homo)3-citrate; 5-Methyl-H4SPT; Tetrahydrosarcinapterin; Coenzyme F420-3; Coenzyme F420-1; Coenzyme F420-0; 7,8-Didemethyl-8-hydroxy-5-deazariboflavin; (2S)-Lactyl-2-diphospho-5'-guanosine; (2S)-2-Phospholactate; cis-(Homo)2-aconitate; cis-(Homo)3-aconitate; gamma-Glutamyltyramine; (5-Formylfuran-3-yl)methyl phosphate; [5-(Aminomethyl)furan-3-yl]methyl phosphate; [5-(Aminomethyl)furan-3-yl]methyl diphosphate; (4-{4-[2-(gamma-L-Glutamylamino)ethyl]phenoxymethyl}furan-2-yl)methanamine; 5-Amino-5-(4-hydroxybenzyl)-6-(D-ribitylimino)-5,6-dihydrouracil; Dehydro coenzyme F420-0; Enolpyruvoyl-2-diphospho-5'-guanosine

Name of this pathway: Methane metabolism - Paenibacillus sp. E222
KEGG pathway pezz00680
Class: Metabolism > Energy metabolism

Methane is metabolized principally by methanotrophs and methanogens in the global carbon cycle. Methanotrophs consume methane as the only source of carbon, while methanogens produce methane as a metabolic byproduct. Methylotrophs, which are microorganisms that can obtain energy for growth by oxidizing one-carbon compounds, such as methanol and methane, are situated between methanotrophs and methanogens. Methanogens can obtain energy for growth by converting a limited number of substrates to methane under anaerobic conditions. Three types of methanogenic pathways are known: CO2 to methane, methanol to methane, and acetate to methane. Methanogens use 2-mercaptoethanesulfonate (CoM; coenzyme M) as the terminal methyl carrier in methanogenesis and have four enzymes for CoM biosynthesis. Coenzyme B-Coenzyme M heterodisulfide reductase (Hdr), requiring for the final reaction steps of methanogenic pathway, is divided into two types: cytoplasmic HdrABC in most methanogens and membrane-bound HdrED in Methanosarcina species. In methanotrophs and methyltrophs methane is oxidized to form formaldehyde, which is at the diverging point for further oxidation to CO2 for energy source and assimilation for biosynthesis. There are three pathways that convert formaldehyde to C2 or C3 compounds: serine pathway, ribulose monophosphate pathway, and xylulose monophosphate pathway. The first two pathways are found in prokaryotes and the third is found in yeast. As a special case of methylotrophs, various amines can be used as carbon sources in trimethylamine metabolism.

[Modules complete in this genome]
* Serine biosynthesis, glycerate-3P => serine (M00020)
* Formaldehyde assimilation, ribulose monophosphate pathway (M00345)

[Related pathways]
* Glycolysis / Gluconeogenesis; Pentose phosphate pathway; Glycine, serine and threonine metabolism; Lysine biosynthesis; Glyoxylate and dicarboxylate metabolism; Other carbon fixation pathways; Riboflavin metabolism; Folate biosynthesis; Nitrogen metabolism; Sulfur metabolism
